Lysine biosynthesis in an organism or community that the file does not name
Subsystem of SRR9220185.asm1 (Gibbons-Lab/2021_microbiome_course_data), a genome-scale metabolic model of an organism or community that the file does not name. It holds 3 reactions and 4 genes.
The model file names no subsystems; reactions are grouped by the subsystem or pathway that their identifiers have in BiGG, VMH, KEGG or MetaCyc, so a group may be only a fragment of its pathway.

reaction | equation | compartment | EC | gene rule | PMID
N-acetyl-L,L-diaminopimelate deacetylase | H2O + N6-Acetyl-LL-2,6-diaminoheptanedioate <=> LL-2,6-Diaminoheptanedioate + Acetate | cytosol | 3.5.1.47 | k141_168_14 or k141_26_3 | -
Dihydrodipicolinate reductase (NADH) reversible | 2,3-Dihydrodipicolinate + H+ + Nicotinamide adenine dinucleotide - reduced => Nicotinamide adenine dinucleotide + 2,3,4,5-Tetrahydrodipicolinate | cytosol | 1.3.1.26 | k141_168_10 | -
L-2,3,4,5-tetrahydrodipicolinate N2-acetyltransferase | Acetyl-CoA + H2O + 2,3,4,5-Tetrahydrodipicolinate <=> Coenzyme A + N-Acetyl-L-2-amino-6-oxopimelate | cytosol | 2.3.1.-, 2.3.1.89 | k141_168_11 | -